Path2Models BMID000000140989: Geraniol degradation
Organism: Salmonella bongori (strain ATCC 43975 / DSM 13772 / NCTC 12419)
4 reactions and 4 genes.
The model assigns no subsystems; reactions are grouped by the KEGG pathway of their KEGG reaction, so a group may be only a fragment of its pathway. Arrows are two-way because the pipeline did not curate directions.

1. 3-methylcrotonyl-CoA:acetyl-CoA C-acyltransferase, EC 2.3.1.16
   CoA + 5-methyl-3-oxo-4-hexenoyl-CoA <=> acetyl-CoA(4-) + 3-methylbut-2-enoyl-CoA  (intracellular)
   Genes: fadI or fadA

2. 7-methyl-3-oxo-6-octenoyl-CoA:acetyl-CoA C-acyltransferase, EC 2.3.1.-, 2.3.1.16
   CoA + 7-methyl-3-oxooct-6-enoyl-CoA OK <=> acetyl-CoA(4-) + 5-methylhex-4-enoyl-CoA  (intracellular)
   Genes: fadI or fadA

3. 3-hydroxy-5-methylhex-4-enoyl-CoA:NAD+ oxidoreductase, EC 1.1.1.35
   H(+) + NADH(2-) + 5-methyl-3-oxo-4-hexenoyl-CoA <=> 3-hydroxy-5-methylhex-4-enoyl-CoA + NAD(+)  (intracellular)
   Genes: fadJ or fadB

4. 3-hydroxy-5-methylhex-4-enoyl-CoA hydro-lyase, EC 4.2.1.-, 4.2.1.17
   H2O + (2E)-5-methylhexa-2,4-dienoyl-CoA <=> 3-hydroxy-5-methylhex-4-enoyl-CoA  (intracellular)
   Genes: fadJ or fadB

Genes: fadI, fadA, fadJ, fadB